Reactions with no subsystem in [Clostridium] sp. CAG:768 (metagenomic species pangenome msp_0909) (part 1 of 2)
Subsystem of Gut microbiome atlas model msp_0909, a genome-scale metabolic model of [Clostridium] sp. CAG:768 (metagenomic species pangenome msp_0909). It holds 370 reactions.

reaction | equation | compartment | EC | gene rule | PMID
rxn00027: Cyclobutadipyrimidine (in DNA) pyrimidine-lyase | Cyclobutadipyrimidine <=> 2 H+ + 2 Pyrimidine 5'-deoxynucleotide | cytosol | 4.1.99.3 | - | -
rxn00067: CoA:NAD+ oxidoreductase | NADH + H+ + CoA-disulfide => NAD + 2 CoA | cytosol | 1.8.1.14 | - | -
rxn00106: Triphosphate phosphohydrolase | Phosphate + PPi => H2O + Triphosphate | cytosol | 3.6.1.25, 3.6.1.1 | - | -
rxn10052: adenylate kinase (Inorganic triphosphate) | AMP + H+ + Triphosphate <=> ADP + PPi | cytosol | 2.7.4.3 | - | -
rxn00142: S-Adenosyl-L-homocysteine aminohydrolase | NH3 + S-Inosyl-L-homocysteine => H2O + S-Adenosyl-homocysteine + H+ | cytosol | 3.5.4.28 | - | -
rxn02776: S-Adenosyl-L-methionine:uroporphyrin-III C-methyltransferase | 2 S-Adenosyl-L-methionine + 2 H+ + Uroporphyrin III <=> 2 S-Adenosyl-homocysteine + Sirohydrochlorin | cytosol | 2.1.1.107 | - | -
rxn09557: uroporphyrinogen methyltransferase | 2 S-Adenosyl-L-methionine + UroporphyrinogenIII <=> 2 S-Adenosyl-homocysteine + 4 H+ + Sirohydrochlorin | cytosol | 2.1.1.107 | - | -
rxn12221: sirohydrochlorin ferrochelatase | Fe2+ + Sirohydrochlorin <=> 2 H+ + Siroheme | cytosol | - | - | -
Biomass_Bacteria | 54.613 H2O + 59.98 ATP + 0.001787 NAD + 4.5e-05 NADH + 0.000335 NADPH + 0.000112 NADP + 0.000168 CoA + 0.01128 NH3 + 0.000223 FAD + 0.000223 Pyridoxal phosphate + 0.000223 S-Adenosyl-L-methionine + 0.000279 Acetyl-CoA + 0.2557 L-Glutamate + 0.000223 Heme + 0.003008 Mn2+ + 0.5953 Glycine + 0.003008 Zn2+ + 0.4991 L-Alanine + 0.2091 GTP + 0.3334 L-Lysine + 0.2342 L-Aspartate + 0.000223 GSH + 0.00376 Sulfate + 0.2874 L-Arginine + 0.1298 CTP + 0.2557 L-Glutamine + 0.2097 L-Serine + 0.000223 TPP + 0.003008 Cu2+ + 0.1493 L-Methionine + 0.1401 UTP + 0.004512 Ca2+ + 0.05523 L-Tryptophan + 0.18 L-Phenylalanine + 0.134 L-Tyrosine + 3.1e-05 Malonyl-CoA + 9.8e-05 Succinyl-CoA + 0.08899 L-Cysteine + 0.000223 Tetrahydrofolate + 0.004512 Cl- + 0.4378 L-Leucine + 0.02481 dATP + 0.03327 Putrescine + 0.0921 L-Histidine + 0.000223 5-10-Methylenetetrahydrofolate + 0.2148 L-Proline + 0.2342 L-Asparagine + 0.003008 Co2+ + 0.4119 L-Valine + 0.2465 L-Threonine + 0.000223 10-Formyltetrahydrofolate + 0.000223 Chorismate + 0.000223 Riboflavin + 0.02561 dGTP + 0.007519 Mg + 0.006744 Spermidine + 0.2823 L-Isoleucine + 0.000223 5-Methyltetrahydrofolate + 0.02561 dCTP + 0.02481 TTP + 0.000223 Siroheme + 5.5e-05 Bactoprenyl diphosphate + 0.006767 Fe2+ + 0.006767 fe3 + 0.001345 two linked disacharide tripeptide murein units (uncrosslinked, middle of chain) + 0.000605 two disacharide linked murein units, tripeptide crosslinked tetrapeptide (A2pm->D-ala) (middle of chain) + 0.005381 two linked disacharide tetrapeptide murein units (uncrosslinked, middle of chain) + 0.005448 two disacharide linked murein units, tetrapeptide corsslinked tetrapeptide (A2pm->D-ala) (middle of chain) + 0.000673 three disacharide linked murein units (tetrapeptide crosslinked tetrapeptide (A2pm->D-ala) & tetrapeptide corsslinked tetrapeptide (A2pm->D-ala)) (middle of chain) => 59.81 ADP + 58.8062 Phosphate + 0.7498 PPi + 59.81 H+ + Biomass | cytosol | - | - | -
rxn00558: D-Glucose-6-phosphate ketol-isomerase | D-glucose-6-phosphate <=> D-fructose-6-phosphate | cytosol | 5.3.1.9 | - | -
rxn00551: Pyrophosphate:D-fructose-6-phosphate 1-phosphotransferase | PPi + D-fructose-6-phosphate => Phosphate + H+ + D-fructose-1,6-bisphosphate | cytosol | 2.7.1.90 | - | -
rxn00554: CTP:D-fructose-6-phosphate 1-phosphotransferase | CTP + D-fructose-6-phosphate => CDP + D-fructose-1,6-bisphosphate | cytosol | 2.7.1.11 | - | -
rxn00411: CTP:pyruvate O2-phosphotransferase | Phosphoenolpyruvate + CDP => Pyruvate + CTP | cytosol | 2.7.1.40 | - | -
rxn02185: 2-Acetolactate pyruvate-lyase (carboxylating) | TPP + ALCTT <=> Pyruvate + 2-Hydroxyethyl-ThPP | cytosol | 2.2.1.6 | - | -
rxn05938 | CoA + Pyruvate + Oxidizedferredoxin => CO2 + Acetyl-CoA + H+ + Reducedferredoxin | cytosol | 1.2.7.1 | - | -
rxn01133: Acetyl-CoA:maltose O-acetyltransferase | Acetyl-CoA + Maltose => CoA + Acetyl-maltose | cytosol | 2.3.1.79 | - | -
rxn02199: Acetyl-CoA:chloramphenicol O3-acetyltransferase | Acetyl-CoA + Chloramphenicol => CoA + Chloramphenicol 3-acetate | cytosol | 2.3.1.28 | - | -
rxn05291: KAS8 | 14 NADPH + Acetyl-CoA + 20 H+ + 7 Malonyl-CoA => 6 H2O + 14 NADP + 8 CoA + 7 CO2 + Palmitate | cytosol | 2.3.1.41 | - | -
rxn05744: b-ketoacyl synthetase (n-C14:0) | 12 NADPH + Acetyl-CoA + 17 H+ + 6 Malonyl-CoA => 5 H2O + 12 NADP + 7 CoA + 6 CO2 + Myristic acid | cytosol | 2.3.1.41 | - | -
rxn06190: Acyl-CoA:beta-D-galactoside 6-acetyltransferase | Acetyl-CoA + beta-D-Galactoside => CoA + 6-Acetyl-beta-D-galactoside | cytosol | 2.3.1.18 | - | -
rxn06673: Acetyl-CoA:carbon-dioxide ligase (ADP-forming) | Acetyl-CoA + Carboxybiotin-carboxyl-carrier protein => Malonyl-CoA + Holo-[carboxylase] | cytosol | 6.4.1.2 | - | -
rxn05274: KAS1 | 10 NADPH + 14 H+ + 5 Malonyl-CoA + Isobutyryl-CoA => 4 H2O + 10 NADP + 6 CoA + 5 CO2 + fa1 | cytosol | 2.3.1.41 | - | -
rxn05247: FACOAL140(ISO) | ATP + CoA + H+ + fa1 => PPi + AMP + fa1coa | cytosol | 6.2.1.3 | - | -
rxn05269: G3POA_BS | Glycerol-3-phosphate + 0.1 Palmitoyl-CoA + 0.03 strcoa + 0.03 Myristoyl-CoA + 0.07 fa11coa + 0.17 fa12coa + 0.01 fa1coa + 0.2 fa3coa + 0.34 fa4coa + 0.05 fa6coa <=> CoA + 0.01 1ag3p_BS | cytosol | 2.3.1.15 | - | -
rxn10410: glycerol-3-phosphate O-acyltransferase | Glycerol-3-phosphate + 0.1 Palmitoyl-CoA + 0.03 strcoa + 0.03 Myristoyl-CoA + 0.07 Iso-C17:0 CoA + 0.17 Anteiso-C17:0 CoA + 0.01 Iso-C14:0 CoA + 0.2 Iso-C15:0 CoA + 0.34 Anteiso-C15:0 CoA + 0.05 Iso-C16:0 CoA <=> CoA + 0.01 1ag3p_BS | cytosol | 2.3.1.15 | - | -
rxn10207: isotetradecanoyl-glycerol-3-phosphate O-acyltransferase | Glycerol-3-phosphate + fa1coa => CoA + 1-isotetradecanoyl-sn-glycerol 3-phosphate | cytosol | 2.3.1.15 | - | -
rxn10216: isotetradecanoyl-1-acylglycerol-3-phosphate O-acyltransferase | fa1coa + 1-isotetradecanoyl-sn-glycerol 3-phosphate => CoA + 1,2-diisotetradecanoyl-sn-glycerol 3-phosphate | cytosol | 2.3.1.51 | - | -
rxn10222: isotetradecanoyl-phosphatidate cytidylyltransferase | CTP + 1,2-diisotetradecanoyl-sn-glycerol 3-phosphate <=> PPi + CDP-1,2-diisotetradecanoylglycerol | cytosol | 2.7.7.41 | - | -
rxn10261: isotetradecanoyl-CDPdiacylglycerol:sn-glycerol-3-phosphate 3-phosphatidyltransferase | Glycerol-3-phosphate + CDP-1,2-diisotetradecanoylglycerol => CMP + Diisotetradecanoylphosphatidylglycerophosphate | cytosol | 2.7.8.5 | - | -
rxn10404: fatty-acid--CoA ligase (Iso-C14:0) | ATP + CoA + H+ + fa1 => PPi + AMP + Iso-C14:0 CoA | cytosol | 6.2.1.3 | - | -
rxn05275: KAS11 | 12 NADPH + 17 H+ + 6 Malonyl-CoA + Isovaleryl-CoA => 5 H2O + 12 NADP + 7 CoA + 6 CO2 + fa11 | cytosol | 2.3.1.41 | - | -
rxn05252: FACOAL170(ISO) | ATP + CoA + H+ + fa11 => PPi + AMP + fa11coa | cytosol | 6.2.1.3 | - | -
rxn10205: isoheptadecanoyl-glycerol-3-phosphate O-acyltransferase | Glycerol-3-phosphate + fa11coa => CoA + 1-isoheptadecanoyl-sn-glycerol 3-phosphate | cytosol | 2.3.1.15 | - | -
rxn10214: isoheptadecanoyl-1-acylglycerol-3-phosphate O-acyltransferase | fa11coa + 1-isoheptadecanoyl-sn-glycerol 3-phosphate => CoA + 1,2-diisoheptadecanoyl-sn-glycerol 3-phosphate | cytosol | 2.3.1.51 | - | -
rxn10220: isoheptadecanoyl-phosphatidate cytidylyltransferase | CTP + 1,2-diisoheptadecanoyl-sn-glycerol 3-phosphate <=> PPi + CDP-1,2-diisoheptadecanoylglycerol | cytosol | 2.7.7.41 | - | -
rxn10259: isoheptadecanoyl-CDPdiacylglycerol:sn-glycerol-3-phosphate 3-phosphatidyltransferase | Glycerol-3-phosphate + CDP-1,2-diisoheptadecanoylglycerol => CMP + Diisoheptadecanoylphosphatidylglycerophosphate | cytosol | 2.7.8.5 | - | -
rxn10409: fatty-acid--CoA ligase (Iso-C17:0) | ATP + CoA + H+ + fa11 => PPi + AMP + Iso-C17:0 CoA | cytosol | 6.2.1.3 | - | -
rxn05276: KAS12 | 12 NADPH + 17 H+ + 6 Malonyl-CoA + 2-Methylbutyryl-CoA => 5 H2O + 12 NADP + 7 CoA + 6 CO2 + fa12 | cytosol | 2.3.1.41 | - | -
rxn05251: FACOAL170(anteiso) | ATP + CoA + H+ + fa12 => PPi + AMP + fa12coa | cytosol | 6.2.1.3 | - | -
rxn10206: anteisoheptadecanoyl-glycerol-3-phosphate O-acyltransferase | Glycerol-3-phosphate + fa12coa => CoA + 1-anteisoheptadecanoyl-sn-glycerol 3-phosphate | cytosol | 2.3.1.15 | - | -
rxn10215: anteisoheptadecanoyl-1-acylglycerol-3-phosphate O-acyltransferase | fa12coa + 1-anteisoheptadecanoyl-sn-glycerol 3-phosphate => CoA + 1,2-dianteisoheptadecanoyl-sn-glycerol 3-phosphate | cytosol | 2.3.1.51 | - | -
rxn10221: anteisoheptadecanoyl-phosphatidate cytidylyltransferase | CTP + 1,2-dianteisoheptadecanoyl-sn-glycerol 3-phosphate <=> PPi + CDP-1,2-dianteisoheptadecanoylglycerol | cytosol | 2.7.7.41 | - | -
rxn10260: anteisoheptadecanoyl-CDPdiacylglycerol:sn-glycerol-3-phosphate 3-phosphatidyltransferase | Glycerol-3-phosphate + CDP-1,2-dianteisoheptadecanoylglycerol => CMP + Dianteisoheptadecanoylphosphatidylglycerophosphate | cytosol | 2.7.8.5 | - | -
rxn10408: fatty-acid--CoA ligase (anteiso-C17:0) | ATP + CoA + H+ + fa12 => PPi + AMP + Anteiso-C17:0 CoA | cytosol | 6.2.1.3 | - | -
rxn05278: KAS3 | 10 NADPH + 14 H+ + 5 Malonyl-CoA + Isovaleryl-CoA => 4 H2O + 10 NADP + 6 CoA + 5 CO2 + fa3 | cytosol | 2.3.1.41 | - | -
rxn05249: FACOAL150(ISO) | ATP + CoA + H+ + fa3 => PPi + AMP + fa3coa | cytosol | 6.2.1.3 | - | -
rxn10208: isopentadecanoyl-glycerol-3-phosphate O-acyltransferase | Glycerol-3-phosphate + fa3coa => CoA + 1-isopentadecanoyl-sn-glycerol 3-phosphate | cytosol | 2.3.1.15 | - | -
rxn10217: isopentadecanoyl-1-acylglycerol-3-phosphate O-acyltransferase | fa3coa + 1-isopentadecanoyl-sn-glycerol 3-phosphate => CoA + 1,2-diisopentadecanoyl-sn-glycerol 3-phosphate | cytosol | 2.3.1.51 | - | -
rxn10223: isopentadecanoyl-phosphatidate cytidylyltransferase | CTP + 1,2-diisopentadecanoyl-sn-glycerol 3-phosphate <=> PPi + CDP-1,2-diisopentadecanoylglycerol | cytosol | 2.7.7.41 | - | -
rxn10262: isopentadecanoyl-CDPdiacylglycerol:sn-glycerol-3-phosphate 3-phosphatidyltransferase | Glycerol-3-phosphate + CDP-1,2-diisopentadecanoylglycerol => CMP + Diisopentadecanoylphosphatidylglycerophosphate | cytosol | 2.7.8.5 | - | -
rxn10406: fatty-acid--CoA ligase (Iso-C15:0) | ATP + CoA + H+ + fa3 => PPi + AMP + Iso-C15:0 CoA | cytosol | 6.2.1.3 | - | -
rxn05279: KAS4 | 10 NADPH + 14 H+ + 5 Malonyl-CoA + 2-Methylbutyryl-CoA => 4 H2O + 10 NADP + 6 CoA + 5 CO2 + fa4 | cytosol | 2.3.1.41 | - | -
rxn05248: FACOAL150(anteiso) | ATP + CoA + H+ + fa4 => PPi + AMP + fa4coa | cytosol | 6.2.1.3 | - | -
rxn10209: anteisopentadecanoyl-glycerol-3-phosphate O-acyltransferase | Glycerol-3-phosphate + fa4coa => CoA + 1-anteisopentadecanoyl-sn-glycerol 3-phosphate | cytosol | 2.3.1.15 | - | -
rxn10218: anteisopentadecanoyl-1-acylglycerol-3-phosphate O-acyltransferase | fa4coa + 1-anteisopentadecanoyl-sn-glycerol 3-phosphate => CoA + 1,2-dianteisopentadecanoyl-sn-glycerol 3-phosphate | cytosol | 2.3.1.51 | - | -
rxn10224: anteisopentadecanoyl-phosphatidate cytidylyltransferase | CTP + 1,2-dianteisopentadecanoyl-sn-glycerol 3-phosphate <=> PPi + CDP-1,2-dianteisopentadecanoylglycerol | cytosol | 2.7.7.41 | - | -
rxn10263: anteisopentadecanoyl-CDPdiacylglycerol:sn-glycerol-3-phosphate 3-phosphatidyltransferase | Glycerol-3-phosphate + CDP-1,2-dianteisopentadecanoylglycerol => CMP + Dianteisopentadecanoylphosphatidylglycerophosphate | cytosol | 2.7.8.5 | - | -
rxn10405: fatty-acid--CoA ligase (anteiso-C15:0) | ATP + CoA + H+ + fa4 => PPi + AMP + Anteiso-C15:0 CoA | cytosol | 6.2.1.3 | - | -
rxn05280: KAS6 | 12 NADPH + 17 H+ + 6 Malonyl-CoA + Isobutyryl-CoA => 5 H2O + 12 NADP + 7 CoA + 6 CO2 + fa6 | cytosol | 2.3.1.41 | - | -
rxn05250: FACOAL160(ISO) | ATP + CoA + H+ + fa6 => PPi + AMP + fa6coa | cytosol | 6.2.1.3 | - | -
rxn10210: isohexadecanoyl-glycerol-3-phosphate O-acyltransferase | Glycerol-3-phosphate + fa6coa => CoA + 1-isohexadecanoyl-sn-glycerol 3-phosphate | cytosol | 2.3.1.15 | - | -
rxn10219: isohexadecanoyl-1-acylglycerol-3-phosphate O-acyltransferase | fa6coa + 1-isohexadecanoyl-sn-glycerol 3-phosphate => CoA + 1,2-diisohexadecanoyl-sn-glycerol 3-phosphate | cytosol | 2.3.1.51 | - | -
rxn10225: isohexadecanoyl-phosphatidate cytidylyltransferase | CTP + 1,2-diisohexadecanoyl-sn-glycerol 3-phosphate <=> PPi + CDP-1,2-diisohexadecanoylglycerol | cytosol | 2.7.7.41 | - | -
rxn10264: isohexadecanoyl-CDPdiacylglycerol:sn-glycerol-3-phosphate 3-phosphatidyltransferase | Glycerol-3-phosphate + CDP-1,2-diisohexadecanoylglycerol => CMP + Diisohexadecanoylphosphatidylglycerophosphate | cytosol | 2.7.8.5 | - | -
rxn10407: fatty-acid--CoA ligase (Iso-C16:0) | ATP + CoA + H+ + fa6 => PPi + AMP + Iso-C16:0 CoA | cytosol | 6.2.1.3 | - | -
rxn10026: b-ketoacyl synthetase (Anteiso-C17:1) | 11 NADPH + 16 H+ + 6 Malonyl-CoA + 2-Methylbutyryl-CoA <=> 5 H2O + 11 NADP + 7 CoA + 6 CO2 + Fatty acid (Anteiso-C17:1) | cytosol | 2.3.1.41 | - | -
rxn10020: fatty-acid--CoA ligase (anteiso-C17:1) | ATP + CoA + Fatty acid (Anteiso-C17:1) => PPi + AMP + Anteiso-C17:1 CoA | cytosol | 6.2.1.3 | - | -
rxn10029: b-ketoacyl synthetase (n-C18:0) | 16 NADPH + Acetyl-CoA + 23 H+ + 8 Malonyl-CoA => 7 H2O + 16 NADP + 9 CoA + 8 CO2 + ocdca | cytosol | 2.3.1.41 | - | -
rxn08454: fatty-acid-CoA ligase (octadecanoate transport via vectoral Co-A coupling) | ATP + CoA + H+ + ocdca => PPi + AMP + strcoa | cytosol | 6.2.1.3 | - | -
rxn10213: stearoyl-1-acylglycerol-3-phosphate O-acyltransferase | strcoa + 1-octadecanoyl-sn-glycerol 3-phosphate => CoA + 1,2-dioctadecanoyl-sn-glycerol 3-phosphate | cytosol | 2.3.1.51 | - | -
rxn08311: CDP-diacylglycerol synthetase (n-C18:0) | CTP + 1,2-dioctadecanoyl-sn-glycerol 3-phosphate <=> PPi + CDP-1,2-dioctadecanoylglycerol | cytosol | 2.7.7.41 | - | -
rxn09113: Phosphatidylglycerol synthase (n-C18:0) | Glycerol-3-phosphate + CDP-1,2-dioctadecanoylglycerol <=> CMP + Phosphatidylglycerophosphate dioctadecanoyl | cytosol | 2.7.8.5 | - | -
rxn10030: b-ketoacyl synthetase (n-C18:1) | 15 NADPH + Acetyl-CoA + 22 H+ + 8 Malonyl-CoA => 7 H2O + 15 NADP + 9 CoA + 8 CO2 + octadecenoate | cytosol | 2.3.1.41 | - | -
rxn08455: fatty-acid-CoA ligase (octadecenoate transport via vectoral Co-A coupling) | ATP + CoA + H+ + octadecenoate => PPi + AMP + Octadecenoyl-CoA | cytosol | 6.2.1.3 | - | -
rxn10034: b-ketoacyl synthetase (Iso-C16:1) | 11 NADPH + 16 H+ + 6 Malonyl-CoA + Isobutyryl-CoA <=> 5 H2O + 11 NADP + 7 CoA + 6 CO2 + Fatty acid (Iso-C16:1) | cytosol | 2.3.1.41 | - | -
rxn10019: fatty-acid--CoA ligase (Iso-C16:1) | ATP + CoA + Fatty acid (Iso-C16:1) => PPi + AMP + Iso-C16:1 CoA | cytosol | 6.2.1.3 | - | -
rxn10036: b-ketoacyl synthetase (n-C16:1) | 13 NADPH + Acetyl-CoA + 19 H+ + 7 Malonyl-CoA => 6 H2O + 13 NADP + 8 CoA + 7 CO2 + hexadecenoate | cytosol | 2.3.1.41 | - | -
rxn08453: fatty-acid-CoA ligase (hexadecenoate transport via vectoral Co-A coupling) | ATP + CoA + H+ + hexadecenoate => PPi + AMP + Hexadecenoyl-CoA | cytosol | 6.2.1.3 | - | -
rxn10038: b-ketoacyl synthetase (Iso-C17:1) | 11 NADPH + 16 H+ + 6 Malonyl-CoA + Isovaleryl-CoA <=> 5 H2O + 11 NADP + 7 CoA + 6 CO2 + Fatty acid (Iso-C17:1) | cytosol | 2.3.1.41 | - | -
rxn10021: fatty-acid--CoA ligase (Iso-C17:1) | ATP + CoA + Fatty acid (Iso-C17:1) => PPi + AMP + Iso-C17:1 CoA | cytosol | 6.2.1.3 | - | -
rxn06672: biotin-carboxyl-carrier-protein:carbon-dioxide ligase (ADP-forming) | ATP + H2CO3 + Holo-[carboxylase] <=> ADP + Phosphate + H+ + Carboxybiotin-carboxyl-carrier protein | cytosol | 6.3.4.14 | - | -
rxn08607: D-glucose O-acetyltransferase | Acetyl-CoA + D-Glucose => CoA + 6-Acetyl-D-glucose | cytosol | 2.3.1.79 | - | -
rxn09265: Spermidine acetyltransferase (N8) | Acetyl-CoA + Spermidine => CoA + H+ + N8-Acetylspermidine | cytosol | 2.3.1.57 | - | -
rxn09949: Spermidine acetyltransferase (spermine) | 2 Acetyl-CoA + Spermine => 2 CoA + 2 H+ + N1,N12-Diacetylspermine | cytosol | 2.3.1.57 | - | -
rxn05937: Ferredoxin:NADP+ oxidoreductase | NADP + H+ + Reducedferredoxin <=> NADPH + Oxidizedferredoxin | cytosol | 1.18.1.2 | - | -
rxn05759: Reduced ferredoxin:H+ oxidoreductase | 2 Oxidizedferredoxin + H2 => 2 H+ + 2 Reducedferredoxin | cytosol | 1.12.7.2 | - | -
rxn05939: 2-oxoglutarate synthase (rev) | CO2 + H+ + Succinyl-CoA + Reducedferredoxin <=> CoA + 2-Oxoglutarate + Oxidizedferredoxin | cytosol | 1.2.7.3 | - | -
rxn11732 | NADH + 2-Oxoglutarate + H+ => NAD + 2-Hydroxyglutarate | cytosol | 1.1.1.95 | - | -
rxn05940: 2-oxobutanoate:ferredoxin 2-oxidoreductase (CoA-propionylating) | CoA + 2-Oxobutyrate + Oxidizedferredoxin <=> CO2 + H+ + Propionyl-CoA + Reducedferredoxin | cytosol | 1.2.7.1, 1.2.7.2 | - | -
rxn10951: PDH2 | CoA + Pyruvate + FMN + H+ => CO2 + Acetyl-CoA + FMNH2 | cytosol | 1.2.7.1 | - | -
rxn11007: TMDSf | 5-10-Methylenetetrahydrofolate + dUMP + FMNH2 <=> FMN + Tetrahydrofolate + dTMP | cytosol | 2.1.1.45 | - | -
rxn09498: glycine-cleavage system (lipoamide) irreversible, mitochondrial | Tetrahydrofolate + S-aminomethyldihydrolipoamide <=> NH3 + 5-10-Methylenetetrahydrofolate + Dihydrolipoamide | cytosol | 2.1.2.10 | - | -
rxn00909: 5-Methyltetrahyfrofolate:(acceptor) oxidoreductase | 5-10-Methylenetetrahydrofolate + FADH2 <=> FAD + 5-Methyltetrahydrofolate | cytosol | 1.5.1.20, 1.7.99.5 | - | -
rxn06459: 5,10-Methylenetetrahydrofolate:tRNA-UpsiC | 5-10-Methylenetetrahydrofolate + FADH2 + tRNA UpsiC => FAD + Tetrahydrofolate + tRNA TpsiC | cytosol | 2.1.1.74 | - | -
rxn01241: Dihydrolipoamide:NAD+ oxidoreductase | NAD + Dihydrolipoamide <=> NADH + H+ + Lipoamide | cytosol | 1.8.1.4 | - | -
rxn09499: glycine-cleavage complex (lipoamide), mitochondrial | Glycine + H+ + Lipoamide <=> CO2 + S-aminomethyldihydrolipoamide | cytosol | 1.4.4.2 | - | -
rxn90004 | Pyruvate + dCTP <=> Phosphoenolpyruvate + dCDP | cytosol | 2.7.1.40 | - | -
rxn00460: UTP:pyruvate O2-phosphotransferase | UDP + Phosphoenolpyruvate => Pyruvate + UTP | cytosol | 2.7.1.40 | - | -
rxn90005 | Pyruvate + TTP <=> Phosphoenolpyruvate + dTDP | cytosol | 2.7.1.40 | - | -
rxn00517: ITP:pyruvate O2-phosphotransferase | Phosphoenolpyruvate + IDP => Pyruvate + ITP | cytosol | 2.7.1.40 | - | -
rxn00557: ITP:D-fructose-6-phosphate 1-phosphotransferase | ITP + D-fructose-6-phosphate => IDP + D-fructose-1,6-bisphosphate | cytosol | 2.7.1.11 | - | -
rxn08067: adentylate kinase (ITP) | AMP + ITP <=> ADP + IDP | cytosol | 2.7.4.3 | - | -
rxn01348: ITP:Sedoheptulose 7-phosphate 1-phosphotransferase | ITP + Sedoheptulose7-phosphate => IDP + Sedoheptulose 1,7-bisphosphate | cytosol | 2.7.1.11 | - | -
rxn06239: N-Acylneuraminate 9-phosphate pyruvate-lyase | H2O + Phosphoenolpyruvate + N-Acyl-D-mannosamine 6-phosphate => Phosphate + H+ + N-Acylneuraminate 9-phosphate | cytosol | 2.5.1.57 | - | -
rxn00556: UTP:D-fructose-6-phosphate 1-phosphotransferase | UTP + D-fructose-6-phosphate => UDP + D-fructose-1,6-bisphosphate | cytosol | 2.7.1.11 | - | -
rxn01347: UTP:Sedoheptulose 7-phosphate 1-phosphotransferase | UTP + Sedoheptulose7-phosphate => UDP + Sedoheptulose 1,7-bisphosphate | cytosol | 2.7.1.11 | - | -
rxn09486: UDP-N-acetylglucosamine diphosphorylase | UTP + N-Acetyl-D-glucosamine1-phosphate <=> PPi + UDP-N-acetyl-D-galactosamine | cytosol | 2.7.7.23 | - | -
rxn09340: UDP-N-acetyl-D-galactosamine pyrophosphohydrolase (periplasm) | H2O + UDP-N-acetyl-D-galactosamine => UMP + N-Acetyl-D-galactosamine 1-phosphate | cytosol | 3.6.1.45 | - | -
rxn03902: UDPMurAc(oyl-L-Ala-D-gamma-Glu-L-Lys-D-Ala-D-Ala):undecaprenyl- | Undecaprenylphosphate + UDP-N-acetylmuramoyl-L-alanyl-D-glutamyl-L-lysyl-D-alanyl-D-alanine <=> UMP + N-acetylmuramoyl-L-alanyl-D-glutamyl-L-lysyl-D-alanyl-D-alanine-diphosphoundecaprenol | cytosol | 2.7.8.13 | - | -
rxn03405: UDP-N-acetylglucosamine-N-acetylmuramyl-(pentapeptide)pyrophosphoryl-undecaprenol N-acetylglucosamine transferase | UDP-N-acetylglucosamine + N-acetylmuramoyl-L-alanyl-D-glutamyl-L-lysyl-D-alanyl-D-alanine-diphosphoundecaprenol <=> UDP + Undecaprenyl-diphospho-N-acetylmuramoyl-(N-acetylglucosamine)-L-alanyl-D-glutamyl-L-lysyl-D-alanyl-D-alanine | cytosol | 2.4.1.227 | - | -
rxn03406: Undecaprenyl-diphospho-N-acetylmuramoyl-(N-acetylglucosamine)- | ATP + NH3 + Undecaprenyl-diphospho-N-acetylmuramoyl-(N-acetylglucosamine)-L-alanyl-D-glutamyl-L-lysyl-D-alanyl-D-alanine => ADP + Phosphate + H+ + Undecaprenyl-diphospho-N-acetylmuramoyl-(N-acetylglucosamine)-L-alanyl-D-glutaminyl-L-lysyl-D-alanyl-D-alanine | cytosol | 6.3.1.2 | - | -
rxn03194: (S)-2-Aceto-2-hydroxybutanoate pyruvate-lyase (carboxylating) | 2-Oxobutyrate + 2-Hydroxyethyl-ThPP => TPP + 2-Aceto-2-hydroxybutanoate | cytosol | 2.2.1.6 | - | -
rxn04676: D-xylulose-5-phosphate:thiamin diphosphate | TPP + D-Xylulose5-phosphate <=> Glyceraldehyde3-phosphate + 2-(1,2-Dihydroxyethyl)-TPP | cytosol | 2.2.1.1, 2.2.1.3 | - | -
rxn04678: D-Sedoheptulose-7-phosphate:thiamin diphosphate | TPP + Sedoheptulose7-phosphate <=> ribose-5-phosphate + 2-(1,2-Dihydroxyethyl)-TPP | cytosol | 2.2.1.1 | - | -
rxn01346: CTP:Sedoheptulose 7-phosphate 1-phosphotransferase | CTP + Sedoheptulose7-phosphate => CDP + Sedoheptulose 1,7-bisphosphate | cytosol | 2.7.1.11 | - | -
rxn01892: CTP:N-acylneuraminate cytidylyltransferase | CTP + N-Acylneuraminate => PPi + CMP-N-acylneuraminate | cytosol | 2.7.7.43 | - | -
rxn08306: CDP-diacylglycerol synthetase (n-C12:0) | CTP + 1,2-didodecanoyl-sn-glycerol 3-phosphate <=> PPi + CDP-1,2-didodecanoylglycerol | cytosol | 2.7.7.41 | - | -
rxn09108: Phosphatidylglycerol synthase (n-C12:0) | Glycerol-3-phosphate + CDP-1,2-didodecanoylglycerol <=> CMP + Phosphatidylglycerophosphate didodecanoyl | cytosol | 2.7.8.5 | - | -
rxn08307: CDP-diacylglycerol synthetase (n-C14:0) | CTP + 1,2-ditetradecanoyl-sn-glycerol 3-phosphate <=> PPi + CDP-1,2-ditetradecanoylglycerol | cytosol | 2.7.7.41 | - | -
rxn09109: Phosphatidylglycerol synthase (n-C14:0) | Glycerol-3-phosphate + CDP-1,2-ditetradecanoylglycerol <=> CMP + Phosphatidylglycerophosphate ditetradecanoyl | cytosol | 2.7.8.5 | - | -
rxn08308: CDP-diacylglycerol synthetase (n-C14:1) | CTP + 1,2-ditetradec-7-enoyl-sn-glycerol 3-phosphate <=> PPi + CDP-1,2-ditetradec-7-enoylglycerol | cytosol | 2.7.7.41 | - | -
rxn09110: Phosphatidylglycerol synthase (n-C14:1) | Glycerol-3-phosphate + CDP-1,2-ditetradec-7-enoylglycerol <=> CMP + Phosphatidylglycerophosphate ditetradec-7-enoyl | cytosol | 2.7.8.5 | - | -
rxn08309: CDP-diacylglycerol synthetase (n-C16:0) | CTP + 1,2-dihexadecanoyl-sn-glycerol 3-phosphate <=> PPi + CDP-1,2-dihexadecanoylglycerol | cytosol | 2.7.7.41 | - | -
rxn09111: Phosphatidylglycerol synthase (n-C16:0) | Glycerol-3-phosphate + CDP-1,2-dihexadecanoylglycerol => CMP + Phosphatidylglycerophosphate dihexadecanoyl | cytosol | 2.7.8.5 | - | -
rxn08310: CDP-diacylglycerol synthetase (n-C16:1) | CTP + 1,2-dihexadec-9-enoyl-sn-glycerol 3-phosphate <=> PPi + CDP-1,2-dihexadec-9-enoylglycerol | cytosol | 2.7.7.41 | - | -
rxn09112: Phosphatidylglycerol synthase (n-C16:1) | Glycerol-3-phosphate + CDP-1,2-dihexadec-9-enoylglycerol <=> CMP + Phosphatidylglycerophosphate dihexadec-9-enoyl | cytosol | 2.7.8.5 | - | -
rxn08312: CDP-diacylglycerol synthetase (n-C18:1) | CTP + 1,2-dioctadec-11-enoyl-sn-glycerol 3-phosphate <=> PPi + CDP-1,2-dioctadec-11-enoylglycerol | cytosol | 2.7.7.41 | - | -
rxn09114: Phosphatidylglycerol synthase (n-C18:1) | Glycerol-3-phosphate + CDP-1,2-dioctadec-11-enoylglycerol <=> CMP + Phosphatidylglycerophosphate dioctadec-11-enoyl | cytosol | 2.7.8.5 | - | -
rxn09237: ribonucleoside-triphosphate reductase (CTP) (flavodoxin) | CTP + flavodoxin (reduced) <=> H2O + dCTP + flavodoxin (oxidized) | cytosol | - | - | -
rxn08519: flavodoxin reductase (NADPH) | NADPH + H+ + flavodoxin (oxidized) <=> NADP + flavodoxin (reduced) | cytosol | 1.18.1.2 | - | -
rxn09235: ribonucleoside-triphosphate reductase (ATP) (flavodoxin) | ATP + flavodoxin (reduced) <=> H2O + dATP + flavodoxin (oxidized) | cytosol | - | - | -
rxn90003 | H+ + dATP + 3-Phosphoglycerate <=> dADP + 1,3-Bisphospho-D-glycerate | cytosol | 2.7.2.3 | - | -
rxn90002 | H+ + 3-Phosphoglycerate + dGTP <=> 1,3-Bisphospho-D-glycerate + dGDP | cytosol | 2.7.2.3 | - | -
rxn10003: phosphopantothenate-cysteine ligase | CTP + L-Cysteine + 4-phosphopantothenate => Phosphate + H+ + CDP + (R)-4'-Phosphopantothenoyl-L-cysteine | cytosol | 6.3.2.5 | - | -
rxn00559: D-Mannose-6-phosphate ketol-isomerase | D-mannose-6-phosphate <=> D-fructose-6-phosphate | cytosol | 5.3.1.8 | - | -
rxn00743: Glycerone phosphate phosphohydrolase (alkaline optimum) | H2O + Glycerone-phosphate => Phosphate + H+ + Glycerone | cytosol | 3.1.3.1 | - | -
rxn00796: Dethiobiotin:sulfur sulfurtransferase | 2 S + Dethiobiotin => BIOT + H2S | cytosol | 2.8.1.6 | - | -
rxn06726: Biotin:apo-[acetyl-CoA:carbondioxide ligase (ADP-forming)] ligase | ATP + H+ + BIOT + Apo-[acetyl-CoA carboxylase] => PPi + AMP + Holo-[acetyl-CoA carboxylase] | cytosol | 6.3.4.15 | - | -
rxn07581: protein N6-(octanoyl)lysine:sulfur sulfurtransferase | 2 S-Adenosyl-L-methionine + 2 H2S + Protein N6-(octanoyl)lysine => 2 L-Methionine + 2 5'-Deoxyadenosine + Protein N6-(lipoyl)lysine | cytosol | 2.8.1.8 | - | -
rxn06768: Formate acetyltransferase-glycine | S-Adenosyl-L-methionine + Dihydroflavodoxin + [Formate C-acetyltransferase]-glycine <=> L-Methionine + 5'-Deoxyadenosine + Flavodoxin semiquinone + [Formate C-acetyltransferase]-glycin-2-yl radical | cytosol | 1.97.1.4 | - | -
rxn00955: S-(5-deoxy-D-ribos-5-yl)-L-homocysteine homocysteine-lyase | H2O + S-Ribosylhomocysteine => D-Ribose + Homocysteine | cytosol | 4.4.1.21 | - | -
rxn01683: N-D-ribosylpurine ribohydrolase | H2O + Nebularine <=> D-Ribose + Purine | cytosol | 3.2.2.1 | - | -
rxn01684: Purine nucleoside:orthophosphate ribosyltransferase | Phosphate + H+ + Nebularine <=> Purine + Ribose 1-phosphate | cytosol | 2.4.2.1 | - | -
rxn01210: 10-Formyltetrahydrofolate:L-glutamate ligase (ADP-forming) | ATP + L-Glutamate + 10-Formyltetrahydrofolate => ADP + Phosphate + H+ + 10-Formyl-THF-L-glutamate | cytosol | 6.3.2.12, 6.3.2.17 | - | -
rxn06882: 10-Formyltetrahydrofolyl L-glutamate:L-glutamate gamma-ligase | ATP + L-Glutamate + 10-Formyl-THF-L-glutamate => ADP + Phosphate + H+ + 10-Formyl-THF-polyglutamate | cytosol | 6.3.2.17 | - | -
rxn01228: Lactose 6-phosphate galactohydrolase | H2O + Lactose-6-phosphate => Phosphate + H+ + LACT | cytosol | 3.2.1.23 | - | -
rxn00816: Lactose galactohydrolase | H2O + LACT => D-Glucose + Galactose | cytosol | 3.2.1.108, 3.2.1.23 | - | -
rxn08129: Amylomaltase (maltohexaose) | Maltose + Maltohexaose <=> D-Glucose + Maltoheptaose | cytosol | 2.4.1.25 | - | -
rxn09502: Glucokinase | ATP + D-Glucose => ADP + beta-D-Glucose 6-phosphate | cytosol | 2.7.1.2 | - | -
rxn08582: aldose-1-epimerase | beta D-Galactose <=> Galactose | cytosol | 5.1.3.3 | - | -
rxn01321: N-Acyl-O-acetylneuraminate O-acetylesterase | H2O + N-Acetyl-O-acetylneuraminate => Acetate + H+ + Neu5Ac | cytosol | 3.1.1.53 | - | -
rxn01562: Pyrimidine-5'-nucleotide phosphoribo(deoxyribo)hydrolase | H2O + Pyrimidine 5'-nucleotide => 3 H+ + ribose-5-phosphate + Pyrimidine | cytosol | 3.2.2.10 | - | -
rxn01563: N-D-Ribosylpyrimidine ribohydrolase | H2O + N-D-Ribosylpyrimidine => H+ + D-Ribose + Pyrimidine | cytosol | 3.2.2.8 | - | -
rxn01594: ATP:streptomycin 3''-adenylyltransferase | ATP + Streptomycin => PPi + 3''-Adenylylstreptomycin | cytosol | 2.7.7.47 | - | -
rxn02106: 2-Propyn-1-al:NAD+ oxidoreductase | H2O + NAD + 2-Propyn-1-al => NADH + 2 H+ + Propynoate | cytosol | 1.2.1.3 | - | -
rxn02138: dTDPglucose 4-epimerase | dTDPglucose <=> dTDP-galactose | cytosol | 5.1.3.2 | - | -
rxn02187: 2-Acetolactate methylmutase | 2-Oxo-3-hydroxyisovalerate => ALCTT | cytosol | 5.4.99.3, 1.1.1.86 | - | -
rxn02195: 3'-Ribonucleotide phosphohydrolase | H2O + 3'-Ribonucleotide => Phosphate + H+ + Ribonucleoside | cytosol | 3.1.3.6 | - | -
rxn02410: 1-Palmitoylglycerol-3-phosphate:NADP+ oxidoreductase | NADPH + H+ + Palmitoylglycerone phosphate => NADP + 1-Palmitoylglycerol 3-phosphate | cytosol | 1.1.1.101 | - | -
rxn02454: Nucleoside-2',3'-cyclic-phosphate 3'-nucleotidohydrolase | H2O + 2',3'-Cyclic nucleotide => Nucleoside 3'-phosphate | cytosol | 3.1.4.16 | - | -
rxn02581: Galactosylglycerol galactohydrolase | H2O + Galactosylglycerol => Glycerol + Galactose | cytosol | 3.2.1.23 | - | -
rxn02875: N-Acetylmuramoyl-Ala amidohydrolase | H2O + N-Acetylmuramoyl-Ala <=> L-Alanine + N-Acetyl-D-muramoate | cytosol | 3.5.1.28 | - | -
rxn14346: N-Acetylmuramoyl-Ala amidohydrolase | H2O + N-Acetylmuramoyl-Ala <=> L-Alanine + N-Acetylmuramate | cytosol | 3.5.1.28 | - | -
rxn02922: Trihexosylceramide N-acetylhexosaminohydrolase | H2O + Globoside => N-Acetyl-D-chondrosamine + Trihexosylceramide | cytosol | 3.2.1.52 | - | -
rxn02936: 3-Phospho-D-erythronate hydro-lyase | 3-Phospho-D-erythronate <=> H2O + Phosphoenol-4-deoxy-3-tetrulosonate | cytosol | 4.2.1.11 | - | -
rxn02990: (S)-4-Amino-5-oxopentanoate:NADP+ 5-oxidoreductase | NADP + Phosphate + L-Glutamate1-semialdehyde <=> NADPH + L-Glutamyl 1-phosphate | cytosol | 1.2.1.41 | - | -
rxn03008: Androstan-3alpha,17beta-diol:NAD+ oxidoreductase | NADH + H+ + Androstanolone => NAD + Androstan-3alpha,17beta-diol | cytosol | 1.1.1.53 | - | -
rxn03036: Glycoprotein-N-acetyl-D-glucosaminyl-phospho-D-mannose | H2O + Glycoprotein N-acetyl-D-glucosaminyl-phospho-D-mannose => N-Acetyl-D-glucosamine + Glycoprotein phospho-D-mannose | cytosol | 3.1.4.45 | - | -
rxn03264: ATP:L-methione S-adenosyltransferase | H2O + ATP + Selenomethionine <=> Phosphate + PPi + Se-Adenosylselenomethionine | cytosol | 2.5.1.6 | - | -
rxn03269: dTDP-6-deoxy-L-mannose:NADP+ 4-oxidoreductase | NADPH + H+ + GDP-4-oxo-L-rhamnose => NADP + GDP-L-rhamnose | cytosol | 1.1.1.133 | - | -
rxn03282 | NAD + 5beta-Cholestane-3alpha,7alpha,26-triol <=> NADH + H+ + 3alpha,7alpha-Dihydroxy-5beta-cholestan-26-al | cytosol | 1.1.1.1 | - | -
rxn03106: 3alpha,7alpha-Dihydroxy-5beta-cholestan-26-al:NAD+ oxidoreductase | H2O + NAD + 3alpha,7alpha-Dihydroxy-5beta-cholestan-26-al => NADH + 2 H+ + 3alpha,7alpha-Dihydroxy-5beta-cholestanate | cytosol | 1.2.1.3 | - | -
rxn03374: Selenocystathionine Lysteine-lyase (deaminating) | H2O + Selenocystathionine <=> NH3 + 2-Oxobutyrate + Selenocysteine | cytosol | 4.4.1.1 | - | -
rxn03378: Se-Adenosylselenohomocysteine hydrolase | H2O + Se-Adenosylselenohomocysteine <=> Adenosine + Selenohomocysteine | cytosol | 3.3.1.1 | - | -
rxn03409: Undecaprenyl-diphospho-N-acetylmuramoyl-(N-acetylglucosamine)- | ATP + NH3 + Undecaprenyl-diphospho-N-acetylmuramoyl--N-acetylglucosamine-L-ala-D-glu-meso-2-6-diaminopimeloyl-D-ala-D-ala => ADP + Phosphate + H+ + Undecaprenyl-diphospho-N-acetylmuramoyl-(N-acetylglucosamine)-L-alanyl-D-glutaminyl-meso-2,6-diaminopimeloyl-D-alanyl-D-alanine | cytosol | 6.3.1.2 | - | -
rxn03462: Gal-beta1->3GalNAc-beta1->4Gal-beta1->4Glc-beta1->1'Cer | H2O + GA1 => Galactose + GA2 | cytosol | 3.2.1.23 | - | -
rxn02495: beta-D-Galactosyl-1,4-beta-D-glucosylceramide | H2O + GA2 => N-Acetyl-D-chondrosamine + LacCer | cytosol | 3.2.1.52 | - | -
rxn03548 | trans-3-Chloro-2-propene-1-ol => 2 H+ + 3-Chloroallyl aldehyde | cytosol | 1.1.1.1 | - | -
rxn03553: ADPglucose:sn-glycerol-3-phosphate 2-beta-D-glucosyltransferase | H2O + 3-Chloroallyl aldehyde => 3 H+ + cis-3-Chloroacrylic acid | cytosol | 1.2.1.3 | - | -
rxn03549 | cis-3-Chloro-2-propene-1-ol => 2 H+ + 3-Chloroallyl aldehyde | cytosol | 1.1.1.1 | - | -
rxn03891: trans-hexaprenyltranstransferase | Isopentenyldiphosphate + all-trans-Hexaprenyl diphosphate => PPi + all-trans-Heptaprenyl diphosphate | cytosol | 2.5.1.30 | - | -
rxn12008 | Isopentenyldiphosphate + all-trans-Heptaprenyl diphosphate => PPi + Farnesylfarnesylgeraniol | cytosol | 2.5.1.- | - | -
rxn05028: (E)-octaprenyl-diphosphate:isopentenyl-diphosphate | Isopentenyldiphosphate + Farnesylfarnesylgeraniol => PPi + Solanesyl diphosphate | cytosol | 2.5.1.11 | - | -
rxn14012: (E)-nonaprenyl-diphosphate:isopentenyl-diphosphatenonaprenyltranstransferase | Isopentenyldiphosphate + Solanesyl diphosphate => PPi + all trans Decaprenyl diphosphate | cytosol | 2.5.1.- | - | -
rxn05030: di-trans,poly-cis-decaprenyl-diphosphate:isopentenyl-diphosphate | Isopentenyldiphosphate + all trans Decaprenyl diphosphate => PPi + Bactoprenyl diphosphate | cytosol | 2.5.1.31 | - | -
rxn08958: murein polymerizing transglycosylase 2 (three linked units) | Undecaprenyl-diphospho-N-acetylmuramoyl--N-acetylglucosamine-L-ala-D-glu-meso-2-6-diaminopimeloyl-D-ala-D-ala + two linked disacharide pentapeptide murein units (uncrosslinked, middle of chain) <=> Bactoprenyl diphosphate + three linked disacharide pentapeptide murein units (uncrosslinked, middle of chain) | cytosol | - | - | -
rxn08889: murein crosslinking transpeptidase 1A:(A2pm->D-ala) (periplasm) | three linked disacharide pentapeptide murein units (uncrosslinked, middle of chain) <=> 2 D-Alanine + three disacharide linked murein units (pentapeptide crosslinked tetrapeptide (A2pm->D-ala) tetrapeptide corsslinked tetrapeptide (A2pm->D-ala)) (middle of chain) | cytosol | - | - | -